# One carbon pool by folate - Streptococcus sp. KHUD_010
KEGG pathway stkh00670
Organism: Streptococcus sp. KHUD_010 (Prokaryotes > Bacteria > Bacilli > Streptococcus)
Genes are placed on KEGG's reference pathway by orthology. The organism may not use every step.
Only part of this genome's gene assignments is listed here.
Class: Metabolism > Metabolism of cofactors and vitamins

[Reactions]
L-Methionine => S-Adenosyl-L-methionine. Orthophosphate + Diphosphate + S-Adenosyl-L-methionine <=> ATP + L-Methionine + H2O (R00177, EC 2.5.1.6). Catalysed by S-adenosylmethionine synthetase: metK (ABKA15_04630).
10-Formyltetrahydrofolate <=> Tetrahydrofolate. 10-Formyltetrahydrofolate + 1-(5'-Phosphoribosyl)-5-amino-4-imidazolecarboxamide <=> Tetrahydrofolate + 1-(5'-Phosphoribosyl)-5-formamido-4-imidazolecarboxamide (R04560, EC 2.1.2.3). Catalysed by phosphoribosylaminoimidazolecarboxamide formyltransferase / IMP cyclohydrolase: purH (ABKA15_09080).

[Other genes on the map]
lpdA (ABKA15_04250): dihydrolipoyl dehydrogenase [K00382; EC 1.8.1.4]
